# Sulfur cycle - Leptothermofonsia sichuanensis
KEGG pathway lsk01320
Organism: Leptothermofonsia sichuanensis (Prokaryotes > Bacteria > Cyanobacteriota > Leptothermofonsia)
The steps and any description are KEGG's general ones. This genome's genes are matched to them by orthology.
Class: Pathway map

Sulfur is one of the six most common chemical elements CHNOPS that constitute living organisms. This map shows a biogeochemical cycle of sulfur compounds and how different microorganisms are responsible for chemical transformations under different environments including atmospheric, hydrospheric and lithospheric environments. Details of chemical reactions and responsible enzymes are shown in map00920 for Sulfur metabolism. Here chemical transformations are represented by KEGG modules, including sulfur reduction from elemental sulfur to hydrogen sulfide by sulfur-reducing bacteria and archaea, sulfide oxidation from hydrogen sulfide to elemental sulfur by sulfur-oxidizing phototrophs, sulfur oxidataion from thiosulfate to sulfate by sulfur-oxidizing chemotrophs, dissimilatory sulfate reduction by sulfate-reducing bacteria and archaea, and assimilatory sulfate reduction by both prokaryotes and eukaryotes excluding animals.

Assimilatory sulfate reduction, sulfate => H2S (module M00176, partly present):
(1) Sulfate => Adenylyl sulfate. ATP + Sulfate <=> Diphosphate + Adenylyl sulfate (R00529, EC 2.7.7.4). Catalysed by sulfate adenylyltransferase: sat (J5X98_16765).
(2) Adenylyl sulfate => 3'-Phosphoadenylyl sulfate. Reaction R00509. No gene is listed for this step.
(3) 3'-Phosphoadenylyl sulfate => Sulfite. Thioredoxin + 3'-Phosphoadenylyl sulfate <=> Thioredoxin disulfide + Sulfite + Adenosine 3',5'-bisphosphate (R02021, EC 1.8.4.8). Catalysed by phosphoadenosine phosphosulfate reductase: J5X98_04075, cysH (J5X98_11180).
(4) Sulfite => Hydrogen sulfide. Hydrogen sulfide + 6 Oxidized ferredoxin + 3 H2O <=> Sulfite + 6 Reduced ferredoxin + 6 H+ (R00859, EC 1.8.7.1). Catalysed by sulfite reductase (ferredoxin): sir (J5X98_01970).

Further reactions:
Hydrogen sulfide => L-Cysteine. O-Acetyl-L-serine + Hydrogen sulfide <=> L-Cysteine + Acetate (R00897, EC 2.5.1.47). Catalysed by cysteine synthase: J5X98_03145, cysK (J5X98_22060), cysK (J5X98_23245).

Modules complete in this genome:
Cysteine biosynthesis, serine => cysteine (M00021)
